bile acids 3-O-epimerization in Stanieria cyanosphaera
Subsystem of Stanieria-Cyanosphaera (paromita98/RECONSTRUCTION-OF-GENOME-SCALE-METABOLIC-MODEL), a genome-scale metabolic model of Stanieria cyanosphaera. It holds 10 reactions.

- NAD + Lithocholate <=> H+ + NADH + 3-Oxo-5beta-cholanate in the cytosol. 3alpha-Hydroxy-5beta-cholanate:NAD+ oxidoreductase (EC 1.1.1.52), no gene assigned.
- NAD + Isolithocholate <=> H+ + NADH + 3-Oxo-5beta-cholanate in the cytosol. 3beta-hydroxycholanate 3-dehydrogenase (NAD+) forming isoLCA (EC 1.1.1.391), no gene assigned.
- NADP + Isolithocholate <=> H+ + NADPH + 3-Oxo-5beta-cholanate in the cytosol. 3beta-hydroxycholanate 3-dehydrogenase (NADP+) forming isoLCA (EC 1.1.1.393), no gene assigned.
- NAD + Cholate <=> H+ + NADH + (5beta,7alpha,12alpha)-7,12-dihydroxy-3-oxocholan-24-oate in the cytosol. 3,7,12-trioxo-5beta-cholanate dehydrogenase (EC 1.1.1.52), no gene assigned.
- H+ + NADH + (5beta,7alpha,12alpha)-7,12-dihydroxy-3-oxocholan-24-oate <=> NAD + (3beta,5beta,7alpha,12alpha)-3,7,12-trihydroxycholan-24-oate in the cytosol. 3beta-hydroxysteroid dehydrogenase (EC 1.1.1.391), no gene assigned.
- NAD + 3beta,12alpha-dihydroxy-5beta-cholan-24-oate <=> H+ + NADH + (5beta,12alpha)-12-hydroxy-3-oxocholan-24-oate in the cytosol. 3beta-hydroxycholanate 3-dehydrogenase (NAD+) forming isoDCA, no gene assigned.
- NAD + Deoxycholate <=> H+ + NADH + (5beta,12alpha)-12-hydroxy-3-oxocholan-24-oate in the cytosol. 3alpha-hydroxycholanate dehydrogenase (NAD+) utilizing DCA (EC 1.1.1.52), no gene assigned.
- NADP + 3beta,12alpha-dihydroxy-5beta-cholan-24-oate <=> H+ + NADPH + (5beta,12alpha)-12-hydroxy-3-oxocholan-24-oate in the cytosol. 3beta-hydroxycholanate 3-dehydrogenase (NADP+) forming isoDCA (EC 1.1.1.393), no gene assigned.
- NAD [cytosol] + Cholate [extracellular space] <=> H+ [cytosol] + NADH [cytosol] + (5beta,7alpha,12alpha)-7,12-dihydroxy-3-oxocholan-24-oate [extracellular space]. 3-alpha hydroxysteroid dehydrogenase, NAD+ dependent (EC 1.1.1.52), no gene assigned.
- H+ [cytosol] + NADH [cytosol] + (5beta,7alpha,12alpha)-7,12-dihydroxy-3-oxocholan-24-oate [extracellular space] <=> NAD [cytosol] + (3beta,5beta,7alpha,12alpha)-3,7,12-trihydroxycholan-24-oate [extracellular space]. 3-beta hydroxysteroid dehydrogenase, NAD+ dependent (EC 1.1.1.391), no gene assigned.